Clostridium_tyrobutyricum_UC7086_SEED_model (marcelo-nd/bacarena_DF), a genome-scale metabolic model of Clostridium tyrobutyricum UC7086: subsystems with one or two reactions
The model file names no subsystems; reactions are grouped by the subsystem or pathway that their identifiers have in BiGG, VMH, KEGG or MetaCyc, so a group may be only a fragment of its pathway.

1. thiocyanate aminohydrolase, EC 3.5.5.8
   H2O + 2 H+ + Thiocyanate <=> NH3 + Carbonyl sulfide  (cytosol_0)
   Genes: fig|1212547.3.peg.1812
Subsystem: thiocyanate degradation II

1. UDP apiose apigenin 7 O beta D glucoside 2 O beta D apiofuranosyltransferase, EC 2.4.2.25
   UDP-apiose + Cosmetin <=> UDP + Apiin  (cytosol_0)
   Genes: fig|1212547.3.peg.2429
2. S Adenosyl L methionine 5 7 4 trihydroxyflavone 4 O methyltransferase, EC 2.1.1.75
   S-Adenosyl-L-methionine + Apigenin <=> S-Adenosyl-homocysteine + H+ + Acacetin  (cytosol_0)
   Genes: fig|1212547.3.peg.558
Subsystem: Flavone and flavonol biosynthesis

1. S ribosylhomocysteine lyase, EC 4.4.1.21
   S-Ribosylhomocysteine => Homocysteine + 4-5-dihydroxy-2-3-pentanedione  (cytosol_0)
   Genes: fig|1212547.3.peg.1434
Subsystem: S-adenosyl-L-methionine cycle I

1. Guanosine aminohydrolase, EC 3.5.4.15
   H2O + H+ + Guanosine <=> NH3 + Xanthosine  (cytosol_0)
   Genes: fig|1212547.3.peg.319 or fig|1212547.3.peg.320
Subsystem: superpathway of purines degradation in plants

1. 2-Hydroxy-6-oxo-octa-2,4-dienoate acylhydrolase, EC 3.7.1.-
   H2O + 2-Hydroxy-6-oxo-octa-2,4-dienoate <=> H+ + Propionate + Oxopent-4-enoate  (cytosol_0)
   Genes: fig|1212547.3.peg.2381
Subsystem: Ethylbenzene degradation

1. diphosphate phosphohydrolase, EC 3.6.1.1
   H2O + PPi => 2 Phosphate + H+  (cytosol_0)
   Genes: fig|1212547.3.peg.414
Subsystem: (aminomethyl)phosphonate degradation

1. ATP selenate adenylyltransferase, EC 2.7.7.4
   ATP + Selenate <=> PPi + H+ + Adenylylselenate  (cytosol_0)
   Genes: fig|1212547.3.peg.2296
2. ATP:selenide, water phosphotransferase, EC 2.7.9.3
   H2O + ATP + Selenide <=> Phosphate + AMP + 2 H+ + Selenophosphate  (cytosol_0)
   Genes: fig|1212547.3.peg.1747
Subsystem: Selenocompound metabolism

1. CTP:ethanolamine-phosphate cytidylyltransferase, EC 2.7.7.14
   CTP + Ciliatine <=> PPi + H+ + CMPciliatine  (cytosol_0)
   Genes: fig|1212547.3.peg.858
Subsystem: Phosphonate and phosphinate metabolism

1. N D 1 carboxyethyl beta alanine NAD oxidoreductase beta alanine forming, EC 1.5.1.26
   H2O + NAD + beta-Alanopine <=> NADH + Pyruvate + H+ + beta-Alanine  (cytosol_0)
   Genes: fig|1212547.3.peg.1445
Subsystem: pyruvate fermentation to opines

1. Acetyl-CoA:acetyl-CoA C-acetyltransferase, EC 2.3.1.9
   2 Acetyl-CoA <=> CoA + Acetoacetyl-CoA  (cytosol_0)
   Genes: fig|1212547.3.peg.2197 or (fig|1212547.3.peg.2197 or fig|1212547.3.peg.1378)
2. primary_alcohol:NAD+ oxidoreductase, EC 1.1.1.1, 1.1.1.71
   NAD + 1-Alcohol <=> NADH + H+ + RCHO  (cytosol_0)
   Genes: fig|1212547.3.peg.1013 or fig|1212547.3.peg.625
Subsystem: Fatty Acid Degradation

1. UDP N acetyl D mannosamine N acetyl beta D glucosaminyldiphosphoundecaprenol beta 1 4 N acetylmannosaminyltransferase, EC 2.4.1.187
   UDP-N-acetyl-D-mannosamine + Undecaprenyl diphospho N-acetyl-glucosamine <=> UDP + N-Acetyl-beta-D-mannosaminyl-1,4-N-acetyl-D- glucosaminyldiphosphoundecaprenol  (cytosol_0)
   Genes: fig|1212547.3.peg.2468
Subsystem: poly(ribitol phosphate) wall teichoic acid biosynthesis I (B. subtilis)

1. AMP sulfite acceptor oxidoreductase adenosine 5 phosphosulfate forming, EC 1.8.99.2
   APS + FADH2 => FAD + AMP + 2 H+ + Sulfite  (cytosol_0)
   Genes: fig|1212547.3.peg.658 and fig|1212547.3.peg.659
Subsystem: Sulfur metabolism

1. sucrose sucrose 1 beta D fructosyltransferase, EC 2.4.1.99
   2 Sucrose <=> D-Glucose + 1F-beta-D-Fructosylsucrose  (cytosol_0)
   Genes: fig|1212547.3.peg.170
Subsystem: fructan biosynthesis

1. glycerol transport in/out via diffusion reversible
   Glycerol [cytosol_0] <=> Glycerol [extracellular_0]
   Genes: fig|1212547.3.peg.2252
Subsystem: glycerol degradation I

1. ATP 3 dephospho CoA 5 triphosphoribosyltransferase, EC 2.4.2.52, 2.7.8.25
   ATP + Dephospho-CoA <=> Adenine + 2'-(5''-triphosphoribosyl)-3'-dephospho-CoA  (cytosol_0)
   Genes: fig|1212547.3.peg.1374
Subsystem: citrate lyase activation

1. rxn03762, EC 2.5.1.66
   L-Arginine + Glyceraldehyde3-phosphate <=> Phosphate + H+ + L-N2-(2-Carboxyethyl)arginine  (cytosol_0)
   Genes: fig|1212547.3.peg.1389 or fig|1212547.3.peg.1060
Subsystem: Clavulanic acid biosynthesis

1. 5-Dehydro-4-deoxy-D-glucarate hydro-lyase (decarboxylating), EC 4.2.1.41
   H+ + 5-Dehydro-4-deoxy-D-glucarate => H2O + CO2 + 2,5-Dioxopentanoate  (cytosol_0)
   Genes: fig|1212547.3.peg.2300
Subsystem: Ascorbate and aldarate metabolism

1. (S)-3-Hydroxybutanoyl-CoA:NADP+ oxidoreductase, EC 1.1.1.157, 1.1.1.36
   NADP + 3-Hydroxybutanoyl-CoA <=> NADPH + 2 H+ + Acetoacetyl-CoA  (cytosol_0)
   Genes: fig|1212547.3.peg.1406 or fig|1212547.3.peg.1538
Subsystem: acetyl-CoA fermentation to butanoate II

1. acetyl CoA acetoacetyl CoA C acetyltransferase thioester hydrolysing carboxymethyl forming, EC 2.3.3.10, 4.1.3.5
   H2O + Acetyl-CoA + Acetoacetyl-CoA => CoA + H+ + HMG-CoA  (cytosol_0)
   Genes: fig|1212547.3.peg.960
Subsystem: Synthesis and degradation of ketone bodies

1. rxn07261, EC 2.7.8.1
   CMP + 2 H+ + Plasmenylethanolamine <=> CDPethanolamine + 1-Alkenyl-2-acylglycerol  (cytosol_0)
   Genes: fig|1212547.3.peg.403
2. CDPethanolamine 1 alkyl 2 acylglycerol ethanolaminephosphotransferase, EC 2.7.8.1
   CDPethanolamine + 1-Alkyl-2-acylglycerol <=> CMP + 2 H+ + 1-Alkyl-2-acylglycerophosphoethanolamine  (cytosol_0)
   Genes: fig|1212547.3.peg.403
Subsystem: Ether lipid metabolism

1. formamide hydro lyase cyanide forming, EC 2.7.1.59, 4.2.1.66, 5.1.3.8
   Formamide <=> H2O + HCN  (cytosol_0)
   Genes: fig|1212547.3.peg.1694
2. (Z)-phenylacetaldehyde-oxime hydro-lyase, EC 4.99.1.7
   (Z)-Phenylacetaldehyde oxime <=> H2O + Benzyl cyanide  (cytosol_0)
   Genes: fig|1212547.3.peg.2897 or fig|1212547.3.peg.1793
Subsystem: Cyanoamino acid metabolism

1. UDP galactose:undecaprenyl-phosphate galactose phosphotransferase, EC 2.7.8.6
   UDP-galactose + Undecaprenylphosphate <=> UMP + alpha-D-Galactosyl-diphosphoundecaprenol  (cytosol_0)
   Genes: fig|1212547.3.peg.2469
Subsystem: succinoglycan biosynthesis

1. rxn07622, EC 3.7.1.-
   H2O + Dihydrophloroglucinol <=> H+ + 3-Hydroxy-5-oxohexanoate  (cytosol_0)
   Genes: fig|1212547.3.peg.2381
2. 4 hydroxybenzoate carboxy lyase phenol forming, EC 4.1.1.61
   H+ + 4-Hydroxybenzoate <=> CO2 + Phenol  (cytosol_0)
   Genes: fig|1212547.3.peg.2028 or fig|1212547.3.peg.2892
Subsystem: Aminobenzoate degradation

1. S Adenosyl L methionine 16 methoxy 2 3 dihydro 3 hydroxytabersonine N methyltransferase, EC 2.1.1.99
   S-Adenosyl-L-methionine + 16-Methoxy-2,3-dihydro-3-hydroxytabersonine <=> S-Adenosyl-homocysteine + H+ + Deacetoxyvindoline  (cytosol_0)
   Genes: fig|1212547.3.peg.1437
Subsystem: Indole alkaloid biosynthesis

1. rxn06905, EC 3.7.1.-
   H2O + 6-Oxo-2-hydroxy-7-(4'-chlorophenyl)-3,8,8-trichloroocta-2E,4E,7E- trienoate <=> H+ + 2-(4'-Chlorophenyl)-3,3-dichloropropenoate + 2-Hydroxy-3-chloropenta-2,4-dienoate  (cytosol_0)
   Genes: fig|1212547.3.peg.2381
Subsystem: DDT degradation

1. Superoxide:superoxide oxidoreductase, EC 1.15.1.1
   2 H+ + 2 O2- => O2 + H2O2  (cytosol_0)
   Genes: fig|1212547.3.peg.720 or fig|1212547.3.peg.720
Subsystem: superoxide radicals degradation

1. Farnesyl diphosphate Isopentenyl diphosphate farnesyl cistransferase, EC 2.5.1.-
   Isopentenyldiphosphate + Farnesyldiphosphate => PPi + H+ + trans,trans,cis-Geranylgeranyl diphosphate  (cytosol_0)
   Genes: fig|1212547.3.peg.214 or fig|1212547.3.peg.748
Subsystem: rubber biosynthesis

1. dimethylallyl-diphosphate:leachianone-G 2''-dimethylallyltransferase, EC 2.5.1.71
   DMAPP + Leachianone G <=> PPi + H+ + Sophoraflavanone G  (cytosol_0)
   Genes: fig|1212547.3.peg.2934
Subsystem: sophoraflavanone G biosynthesis

1. ATP phosphohydrolase molybdate importing, EC 3.6.3.29, 3.A.1.8.-
   H2O [cytosol_0] + ATP [cytosol_0] + Molybdate [extracellular_0] => ADP [cytosol_0] + Phosphate [cytosol_0] + H+ [cytosol_0] + Molybdate [cytosol_0]
   Genes: fig|1212547.3.peg.969
Subsystem: molybdenum cofactor biosynthesis

1. rxn11040, EC 1.1.1.343, 1.1.1.44
   NAD + 6-Phospho-D-gluconate <=> NADH + CO2 + D-Ribulose5-phosphate  (cytosol_0)
   Genes: fig|1212547.3.peg.1125
Subsystem: heterolactic fermentation

1. rxn03366, EC 1.2.1.-
   H2O + NADP + 5-(2'-Formylethyl)-4,6-dihydroxypicolinate <=> NADPH + 2 H+ + 5-(2'-Carboxyethyl)-4,6-dihydroxypicolinate  (cytosol_0)
   Genes: fig|1212547.3.peg.785
2. rxn03365, EC 1.2.1.-
   H2O + NAD + 5-(2'-Formylethyl)-4,6-dihydroxypicolinate <=> NADH + 2 H+ + 5-(2'-Carboxyethyl)-4,6-dihydroxypicolinate  (cytosol_0)
   Genes: fig|1212547.3.peg.785
Subsystem: Tryptophan metabolism

1. CTP:N-methylethanolamine-phosphate cytidylyltransferase, EC 2.7.7.57
   CTP + N-Methylethanolamine phosphate <=> PPi + CDP-N-methylethanolamine  (cytosol_0)
   Genes: fig|1212547.3.peg.2592
Subsystem: superpathway of phospholipid biosynthesis II (plants)

1. F1 ATPase, EC 3.6.3.14, 7.1.2.2
   ADP [cytosol_0] + Phosphate [cytosol_0] + 4 H+ [extracellular_0] <=> H2O [cytosol_0] + ATP [cytosol_0] + 3 H+ [cytosol_0]
   Genes: fig|1212547.3.peg.1386 and unknown genes and fig|1212547.3.peg.1384 and unknown genes and fig|1212547.3.peg.1387 and fig|1212547.3.peg.1383 and fig|1212547.3.peg.1385
Subsystem: ATP biosynthesis

1. S-adenosyl-L-methionine:uroporphyrinogen-III C-methyltransferase, EC 2.1.1.107
   S-Adenosyl-L-methionine + UroporphyrinogenIII <=> S-Adenosyl-homocysteine + H+ + Precorrin 1  (cytosol_0)
   Genes: fig|1212547.3.peg.2391
2. S-adenosyl-L-methionine:precorrin-1 C-methyltransferase, EC 2.1.1.107
   S-Adenosyl-L-methionine + Precorrin 1 <=> S-Adenosyl-homocysteine + Precorrin 2  (cytosol_0)
   Genes: fig|1212547.3.peg.2391
Subsystem: adenosylcobalamin biosynthesis II (aerobic)

1. 2-Hydroxy-6-oxo-(2'-aminophenyl)-hexa-2,4-dienoate benzoylhydrolase, EC 3.7.1.-, 3.7.1.13
   H2O + 2-Hydroxy-6-oxo-(2'-aminophenyl)-hexa-2,4-dienoate <=> H+ + Anthranilate + Oxopent-4-enoate  (cytosol_0)
   Genes: fig|1212547.3.peg.2381
Subsystem: Dioxin degradation

1. Cyclohexylamine:oxygen oxidoreductase (deaminating), EC 1.4.3.12
   H2O + O2 + Cyclohexanamine <=> NH3 + H2O2 + Cyclohexanone  (cytosol_0)
   Genes: fig|1212547.3.peg.2412
Subsystem: Caprolactam degradation

1. CTP:3-deoxy-D-manno-octulosonate cytidylyltransferase, EC 2.7.7.38
   CTP + KDO => PPi + H+ + CMP-KDO  (cytosol_0)
   Genes: fig|1212547.3.peg.213
Subsystem: Lipopolysaccharide biosynthesis

1. D-lactate dehydrogenase, EC 1.1.-.-, 1.1.2.4, 1.1.5.-
   D-Lactate + Ubiquinone-8 => Pyruvate + Ubiquinol-8  (cytosol_0)
   Genes: fig|1212547.3.peg.1836
Subsystem: superpathway of methylglyoxal degradation

1. 2-Hydroxy-6-oxo-7-methylocta-2,4-dienoate acylhydrolase, EC 3.7.1.-
   H2O + 2-Hydroxy-6-oxo-7-methylocta-2,4-dienoate <=> H+ + Oxopent-4-enoate + Isobutyrate  (cytosol_0)
   Genes: fig|1212547.3.peg.2381
2. 2-hydroxymuconic semi-aldehyde (m-xylene), EC 3.7.1.-
   Acetate + H+ + Oxopent-4-enoate <=> H2O + 2-Hydroxy-6-oxo-hept-2,4-dienoate  (cytosol_0)
   Genes: fig|1212547.3.peg.2381
Subsystem: Xylene degradation

1. 2'-hydroxybiphenyl-2-sulfinate sulfohydrolase, EC 3.13.1.3
   H2O + 2'-Hydroxybiphenyl-2-sulfinate <=> Sulfite + 2-Biphenylol  (cytosol_0)
   Genes: fig|1212547.3.peg.1298
Subsystem: dibenzothiophene desulfurization

1. acetyl CoA acetoin O acetyltransferase, EC 2.3.1.190
   NAD + CoA + ACTN <=> NADH + Acetyl-CoA + H+ + Acetaldehyde  (cytosol_0)
   Genes: fig|1212547.3.peg.686 and fig|1212547.3.peg.685 and fig|1212547.3.peg.683 and fig|1212547.3.peg.684
Subsystem: acetoin degradation

1. rxn02896, EC 5.1.1.17
   Isopenicillin N <=> Penicillin N  (cytosol_0)
   Genes: fig|1212547.3.peg.1274
Subsystem: Penicillin and cephalosporin biosynthesis

1. geranylgeranyl diphosphate isopentenyl diphosphate transtransferase, EC 2.5.1.81
   Isopentenyldiphosphate + Geranylgeranyl diphosphate => PPi + H+ + pendp  (cytosol_0)
   Genes: fig|1212547.3.peg.681
Subsystem: ophiobolin F biosynthesis

1. Trichloroethanol:NAD+ oxidoreductase, EC 1.1.1.1
   NADH + H+ + Chloral hydrate <=> H2O + NAD + Trichloroethanol  (cytosol_0)
   Genes: fig|1212547.3.peg.1013 or fig|1212547.3.peg.625
Subsystem: Metabolism of xenobiotics by cytochrome P450

1. CMP N acetylneuraminate alpha N acetylneuraminyl 2 3 beta D galactoside alpha 2 8 N acetylneuraminyltransferase, EC 2.4.99.8
   CMP-N-acetylneuraminate + GM3 <=> CMP + H+ + GD3  (cytosol_0)
   Genes: fig|1212547.3.peg.357
Subsystem: Glycosphingolipid biosynthesis - ganglio series

1. trans 2 hexenoyl CoA reductase NAD, EC 1.3.1.44
   NADH + H+ + (2E)-Hexenoyl-CoA => NAD + Hexanoyl-CoA  (cytosol_0)
   Genes: fig|1212547.3.peg.1816
Subsystem: pyruvate fermentation to hexanol (engineered)

1. 2-Isopentenyl-diphosphate:ATP delta2-isopentenyltransferase, EC 2.5.1.-, 2.5.1.112
   ATP + DMAPP <=> PPi + H+ + Isopentenyl-ATP  (cytosol_0)
   Genes: fig|1212547.3.peg.525
2. 2-Isopentenyl-diphosphate:ADP delta2-isopentenyltransferase, EC 2.5.1.-, 2.5.1.112
   ADP + DMAPP <=> PPi + H+ + Isopentenyl-ADP  (cytosol_0)
   Genes: fig|1212547.3.peg.525
Subsystem: Zeatin biosynthesis

1. acyl coenzyme A ligase, EC 6.2.1.3
   ATP + CoA + ocdca => PPi + AMP + H+ + strcoa  (cytosol_0)
   Genes: fig|1212547.3.peg.56
2. acyl coenzyme A ligase, EC 6.2.1.3
   ATP + CoA + Myristic acid => PPi + AMP + H+ + Myristoyl-CoA  (cytosol_0)
   Genes: fig|1212547.3.peg.56
Subsystem: long-chain fatty acid activation

1. rxn04658, EC 1.2.1.-
   NADPH + H+ + N2-Acetyl-L-aminoadipyl-delta-phosphate => NADP + Phosphate + N2-Acetyl-L-aminoadipate semialdehyde  (cytosol_0)
   Genes: fig|1212547.3.peg.785
Subsystem: L-lysine biosynthesis V

1. 2E 6E farnesyl diphosphate lyase 3E 6E alpha farnesene forming, EC 4.2.3.46
   Farnesyldiphosphate <=> PPi + H+ + alpha-Farnesene  (cytosol_0)
   Genes: fig|1212547.3.peg.1979
Subsystem: Sesquiterpenoid and triterpenoid biosynthesis

1. 5 fluorouridine monophosphate diphosphate phospho alpha D ribosyl transferase, EC 2.4.2.10
   PRPP + 5-FU <=> PPi + 5-Fluorouridine monophosphate  (cytosol_0)
   Genes: fig|1212547.3.peg.912
2. 5'-deoxy-5-fluorocytidine aminohydrolase, EC 3.5.4.5
   H2O + H+ + 5'-Deoxy-5-fluorocytidine <=> NH3 + Doxifluridine  (cytosol_0)
   Genes: fig|1212547.3.peg.1518
Subsystem: Drug metabolism - other enzymes

1. isochorismate pyruvate lyase salicylate forming, EC 4.2.99.21
   Isochorismate => Pyruvate + SALC  (cytosol_0)
   Genes: fig|1212547.3.peg.634
Subsystem: Biosynthesis of siderophore group nonribosomal peptides

1. ATP:Sedoheptulose 7-phosphate 1-phosphotransferase, EC 2.7.1.11
   ATP + Sedoheptulose7-phosphate <=> ADP + H+ + Sedoheptulose 1,7-bisphosphate  (cytosol_0)
   Genes: fig|1212547.3.peg.1476 or fig|1212547.3.peg.2918
Subsystem: sedoheptulose bisphosphate bypass

1. dTDP-4-amino-4,6-dideoxy-D-glucose ammonia-lyase(dTDP-3-oxo-4,6-dideoxy-D-glucose-forming), EC 4.3.1.-
   dTDP-4-amino-4,6-dideoxy-D-glucose <=> NH3 + dTDP-3-oxo-4,6-dideoxy-D-glucose  (cytosol_0)
   Genes: fig|1212547.3.peg.1582 or fig|1212547.3.peg.1891 or fig|1212547.3.peg.1580
Subsystem: Polyketide sugar unit biosynthesis

1. 3-mercaptopyruvate:cyanide sulfurtransferase, EC 2.8.1.2
   HCN + Mercaptopyruvate <=> Pyruvate + H+ + Thiocyanate  (cytosol_0)
   Genes: fig|1212547.3.peg.2205
Subsystem: L-cysteine degradation III

1. geranyl-diphosphate diphosphate-lyase [(3R)-linalool-forming], EC 4.2.3.26
   H2O + Geranyldiphosphate <=> PPi + H+ + Linalool  (cytosol_0)
   Genes: fig|1212547.3.peg.848
Subsystem: Monoterpenoid biosynthesis

1. S adenosyl L methionine S adenosyl L methionine 3 amino 3 carboxypropyltransferase, EC 2.5.1.43
   3 S-Adenosyl-L-methionine <=> 4 H+ + 3 5-Methylthioadenosine + Nicotianamine  (cytosol_0)
   Genes: fig|1212547.3.peg.2757
Subsystem: 2'-deoxymugineic acid phytosiderophore biosynthesis

1. 4 methyl 2 oxopentanoate NAD oxidoreductase CoA mehtylpropanoylating, EC 1.2.1.25
   CoA + 4MOP + NAD => Isovaleryl-CoA + NADH + CO2  (cytosol_0)
   Genes: unknown gene
Subsystem: L-leucine degradation I

1. UDP N acetyl D glucosamine undecaprenyl phosphate N acetyl D glucosamine phosphotransferase, EC 2.7.8.33
   UDP-N-acetylglucosamine + Undecaprenylphosphate => Undecaprenyl diphospho N-acetyl-glucosamine + UMP  (cytosol_0)
   Genes: unknown gene
Subsystem: enterobacterial common antigen biosynthesis

1. S 3 methyl 2 oxopentanoate NAD 2 oxidoreductase CoA methylbutanoylating, EC 1.2.1.-, 1.2.1.25
   3MOP + NAD + CoA => NADH + CO2 + 2-Methylbutyryl-CoA  (cytosol_0)
   Genes: unknown gene
Subsystem: L-isoleucine degradation I